# Cardiolipin Biosynthesis CL(i-14:0/i-14:0/i-12:0/a-21:0)[rac] (SMP0505417)

Organism: Mus musculus
Category: Metabolite Pathway / Metabolic

## Summary
Cardiolipin (CL) is an important component of the inner mitochondrial membrane where it constitutes about 20% of the total lipid composition. It is essential for the optimal function of numerous enzymes that are involved in mitochondrial energy metabolism (Wikipedia). Cardiolipin biosynthesis occurs mainly in the mitochondria, but there also exists an alternative synthesis route for CDP-diacylglycerol that takes place in the endoplasmic reticulum. This second route may supplement this pathway. All membrane-localized enzymes are coloured dark green in the image. First, dihydroxyacetone phosphate (or glycerone phosphate) from glycolysis is used by the cytosolic enzyme glycerol-3-phosphate dehydrogenase [NAD(+)] to synthesize sn-glycerol 3-phosphate. Second, the mitochondrial outer membrane enzyme glycerol-3-phosphate acyltransferase esterifies an acyl-group to the sn-1 position of sn-glycerol 3-phosphate to form 1-acyl-sn-glycerol 3-phosphate (lysophosphatidic acid or LPA). Third, the enzyme 1-acyl-sn-glycerol-3-phosphate acyltransferase converts LPA into phosphatidic acid (PA or 1,2-diacyl-sn-glycerol 3-phosphate) by esterifying an acyl-group to the sn-2 position of the glycerol backbone. PA is then transferred to the inner mitochondrial membrane to continue cardiolipin synthesis. Fourth, magnesium-dependent phosphatidate cytidylyltransferase catalyzes the conversion of PA into CDP-diacylglycerol. Fifth, CDP-diacylglycerol--glycerol-3-phosphate 3-phosphatidyltransferase synthesizes phosphatidylglycerophosphate (PGP). Sixth, phosphatidylglycerophosphatase and protein-tyrosine phosphatase dephosphorylates PGP to form phosphatidylglycerol (PG). Last, cardiolipin synthase catalyzes the synthesis of cardiolipin by transferring a phosphatidyl group from a second CDP-diacylglycerol to PG. It requires a divalent metal cation cofactor.

## References
PMID 3027100, PMID 3755721, PMID 3015943, PMID 1721057, PMID 16682971, PMID 16141072